output_orthofinder_from_HS (PaulineGHG/aucomana): chorismate biosynthesis from 3-dehydroquinate
Organism: an organism or community that the file does not name
5 reactions and 7 genes.

1. 3-dehydroquinate dehydratase, type I
   3-dehydroquinate ⇌ 3-dehydroshikimate + H2O  (cytosol)
   Genes: LF82_0143

2. putative shikimate 5-dehydrogenase
   H+ + 3-dehydroshikimate + NADPH → shikimate + NADP+  (cytosol)
   Genes: (LF82_2870) or (LF82_0144)

3. shikimate kinase
   shikimate + ATP → H+ + shikimate 3-phosphate + ADP  (cytosol)
   Genes: (LF82_0149) or (LF82_0148)

4. 3-phosphoshikimate 1-carboxyvinyltransferase
   phosphoenolpyruvate + shikimate 3-phosphate ⇌ phosphate + 5-enolpyruvoyl-shikimate 3-phosphate  (cytosol)
   Genes: LF82_0140

5. chorismate synthase
   5-enolpyruvoyl-shikimate 3-phosphate → chorismate + phosphate  (cytosol)
   Genes: LF82_0142

Genes: LF82_0140, LF82_0143, LF82_0142, LF82_2870, LF82_0144, LF82_0149, LF82_0148